Beta oxidation of even-chain fatty acids (mitochondrial) in Homo sapiens
Subsystem of HS_578T (SysBioChalmers/EnzymeConstrained_humanModels), a genome-scale metabolic model of Homo sapiens. It holds 59 reactions and 12 genes.

- docosanoyl-CoA + FAD => (2E)-docosenoyl-CoA + FADH2 in the mitochondria. Medium-Chain Acyl Coenzyme A Dehydrogenase (EC 1.3.8.7, 1.3.8.8, 1.3.8.9, 1.3.99.-), encoded by ACADVL or ACADM or ACAD9.
- (2E)-docosenoyl-CoA + H2O => 3-hydroxydocosanoyl-CoA in the mitochondria. Enoyl Coenzyme A Hydratase (EC 4.2.1.17), encoded by HADHA and EHHADH and ECHS1.
- 3-hydroxydocosanoyl-CoA + NAD+ => 3-oxodocosanoyl-CoA + H+ + NADH in the mitochondria. 3-Hydroxyacyl Coenzyme A Dehydrogenase (EC 1.1.1.35, 1.1.1.211), encoded by HSD17B10 and HADHA and HADH.
- 3-oxodocosanoyl-CoA + CoA => acetyl-CoA + eicosanoyl-CoA in the mitochondria. Acetyl Coenzyme A C-Acyltransferase (EC 2.3.1.16, 1.1.1.211), encoded by HADHA and HADHB and ACAA2.
- eicosanoyl-CoA + FAD => (2E)-eicosenoyl-CoA + FADH2 in the mitochondria. Medium-Chain Acyl Coenzyme A Dehydrogenase (EC 1.3.8.7, 1.3.8.8, 1.3.8.9, 1.3.99.-), encoded by ACADVL or ACADM or ACAD9.
- (2E)-eicosenoyl-CoA + H2O => 3-hydroxyeicosanoyl-CoA in the mitochondria. Enoyl Coenzyme A Hydratase (EC 4.2.1.17), encoded by HADHA and EHHADH and ECHS1.
- 3-hydroxyeicosanoyl-CoA + NAD+ => 3-oxoeicosanoyl-CoA + H+ + NADH in the mitochondria. 3-Hydroxyacyl Coenzyme A Dehydrogenase (EC 1.1.1.35, 1.1.1.211), encoded by HSD17B10 and HADHA and HADH.
- 3-oxoeicosanoyl-CoA + CoA => acetyl-CoA + stearoyl-CoA in the mitochondria. Acetyl Coenzyme A C-Acyltransferase (EC 2.3.1.16, 1.1.1.211), encoded by HADHA and HADHB and ACAA2.
- FAD + stearoyl-CoA => (2E)-octadecenoyl-CoA + FADH2 in the mitochondria. Medium-Chain Acyl Coenzyme A Dehydrogenase (EC 1.3.8.7, 1.3.8.8, 1.3.8.9, 1.3.99.-), encoded by ACADVL or ACADM or ACAD9.
- (2E)-octadecenoyl-CoA + H2O => 3-hydroxyoctadecanoyl-CoA in the mitochondria. Enoyl Coenzyme A Hydratase (EC 4.2.1.17), encoded by HADHA and EHHADH and ECHS1.
- 3-hydroxyoctadecanoyl-CoA + NAD+ => 3-oxooctadecanoyl-CoA + H+ + NADH in the mitochondria. 3-Hydroxyacyl Coenzyme A Dehydrogenase (EC 1.1.1.35, 1.1.1.211), encoded by HSD17B10 and HADHA and HADH.
- 3-oxooctadecanoyl-CoA + CoA => acetyl-CoA + palmitoyl-CoA in the mitochondria. HMR_3118 (EC 2.3.1.16, 1.1.1.211), encoded by HADHA and HADHB and ACAA2.
- FAD + palmitoyl-CoA => (2E)-hexadecenoyl-CoA + FADH2 in the mitochondria. HMR_3121 (EC 1.3.8.7, 1.3.8.8, 1.3.8.9, 1.3.99.-), encoded by ACADVL or ACADM or ACAD9. PMID 13295225, 1540149.
- (2E)-hexadecenoyl-CoA + H2O => (S)-3-hydroxyhexadecanoyl-CoA in the mitochondria. HMR_3122 (EC 4.2.1.17), encoded by HADHA and EHHADH and ECHS1. PMID 8012501, 8188243, 1550553.
- (S)-3-hydroxyhexadecanoyl-CoA + NAD+ => 3-oxopalmitoyl-CoA + H+ + NADH in the mitochondria. HMR_3123 (EC 1.1.1.35, 1.1.1.211), encoded by HSD17B10 and HADHA and HADH. PMID 10231530, 10329704, 1550553, 1651711, 7150615, 8188243, 8687463, 9553139.
- 3-oxopalmitoyl-CoA + CoA => acetyl-CoA + myristoyl-CoA in the mitochondria. HMR_3125 (EC 2.3.1.16, 1.1.1.211), encoded by HADHA and HADHB and ACAA2. PMID 10706581, 1121274, 1679347, 3194209, 6378901, 8241273.
- FAD + myristoyl-CoA => (2E)-tetradecenoyl-CoA + FADH2 in the mitochondria. Medium-Chain Acyl Coenzyme A Dehydrogenase (EC 1.3.8.7, 1.3.8.8, 1.3.8.9, 1.3.99.-), encoded by ACADVL or ACADM or ACAD9. PMID 13295225, 1540149.
- (2E)-tetradecenoyl-CoA + H2O => (S)-3-hydroxytetradecanoyl-CoA in the mitochondria. HMR_3129 (EC 4.2.1.17), encoded by HADHA and EHHADH and ECHS1. PMID 8012501, 8188243, 1550553.
- (S)-3-hydroxytetradecanoyl-CoA + NAD+ => 3-oxotetradecanoyl-CoA + H+ + NADH in the mitochondria. HMR_3130 (EC 1.1.1.35, 1.1.1.211), encoded by HSD17B10 and HADHA and HADH. PMID 10231530, 10329704, 1550553, 1651711, 7150615, 8188243, 8687463, 9553139.
- 3-oxotetradecanoyl-CoA + CoA => acetyl-CoA + lauroyl-CoA in the mitochondria. HMR_3132 (EC 2.3.1.16, 1.1.1.211), encoded by HADHA and HADHB and ACAA2. PMID 1121274, 1679347, 3194209, 6378901, 8241273, 1550553.
- FAD + lauroyl-CoA => (2E)-dodecenoyl-CoA + FADH2 in the mitochondria. HMR_3135 (EC 1.3.8.7, 1.3.8.8, 1.3.8.9, 1.3.99.-), encoded by ACADVL or ACADM or ACAD9. PMID 13295225, 1540149.
- (2E)-dodecenoyl-CoA + H2O => (S)-3-hydroxydodecanoyl-CoA in the mitochondria. HMR_3136 (EC 4.2.1.17), encoded by HADHA and EHHADH and ECHS1. PMID 8012501, 8188243, 13295248.
- (S)-3-hydroxydodecanoyl-CoA + NAD+ => 3-oxododecanoyl-CoA + H+ + NADH in the mitochondria. HMR_3137 (EC 1.1.1.35, 1.1.1.211), encoded by HSD17B10 and HADHA and HADH. PMID 10231530, 10329704, 1550553, 1651711, 7150615, 8188243, 8687463, 9553139.
- 3-oxododecanoyl-CoA + CoA => acetyl-CoA + decanoyl-CoA in the mitochondria. HMR_3139 (EC 2.3.1.16, 1.1.1.211), encoded by HADHA and HADHB and ACAA2. PMID 1121274, 1679347, 3194209, 6378901, 8241273, 1550553.
- decanoyl-CoA + FAD => (2E)-decenoyl-CoA + FADH2 in the mitochondria. HMR_3142 (EC 1.3.8.7, 1.3.99.-), encoded by ACADM or ACAD9. PMID 13295225, 3597357.
- (2E)-decenoyl-CoA + H2O => (S)-hydroxydecanoyl-CoA in the mitochondria. HMR_3143 (EC 4.2.1.17), encoded by HADHA and EHHADH and ECHS1. PMID 8012501, 8188243, 13295248.
- (S)-hydroxydecanoyl-CoA + NAD+ => 3-oxodecanoyl-CoA + H+ + NADH in the mitochondria. HMR_3144 (EC 1.1.1.35, 1.1.1.211), encoded by HSD17B10 and HADHA and HADH. PMID 10231530, 10329704, 1550553, 1651711, 7150615, 8188243, 8687463, 9553139.
- 3-oxodecanoyl-CoA + CoA => acetyl-CoA + octanoyl-CoA in the mitochondria. HMR_3146 (EC 2.3.1.16, 1.1.1.211), encoded by HADHA and HADHB and ACAA2. PMID 1121274, 1679347, 3194209, 6378901, 8241273, 1550553.
- FAD + octanoyl-CoA => (2E)-octenoyl-CoA + FADH2 in the mitochondria. Medium-Chain Acyl Coenzyme A Dehydrogenase (EC 1.3.8.7, 1.3.99.-), encoded by ACADM or ACAD9. PMID 13295225, 3597357.
- (2E)-octenoyl-CoA + H2O => (S)-hydroxyoctanoyl-CoA in the mitochondria. HMR_3150 (EC 4.2.1.17), encoded by HADHA and EHHADH and ECHS1. PMID 8012501, 8188243, 13295248.
- (S)-hydroxyoctanoyl-CoA + NAD+ => 3-oxooctanoyl-CoA + H+ + NADH in the mitochondria. HMR_3151 (EC 1.1.1.35, 1.1.1.211), encoded by HSD17B10 and HADHA and HADH. PMID 10231530, 10329704, 1550553, 1651711, 7150615, 8188243, 8687463, 9553139.
- 3-oxooctanoyl-CoA + CoA => acetyl-CoA + hexanoyl-CoA in the mitochondria. HMR_3153 (EC 2.3.1.16, 1.1.1.211), encoded by HADHA and HADHB and ACAA2. PMID 1121274, 1679347, 3194209, 6378901, 8241273, 1550553.
- FAD + hexanoyl-CoA => (2E)-hexenoyl-CoA + FADH2 in the mitochondria. HMR_3156 (EC 1.3.8.5), encoded by ACADSB. PMID 13295225, 3597357.
- (2E)-hexenoyl-CoA + H2O => (S)-hydroxyhexanoyl-CoA in the mitochondria. HMR_3157 (EC 4.2.1.17), encoded by HADHA and EHHADH and ECHS1. PMID 8012501, 8188243.
- (S)-hydroxyhexanoyl-CoA + NAD+ => 3-oxohexanoyl-CoA + H+ + NADH in the mitochondria. HMR_3158 (EC 1.1.1.35, 1.1.1.211), encoded by HSD17B10 and HADHA and HADH. PMID 10231530, 10329704, 1550553, 1651711, 7150615, 8188243, 8687463, 9553139.
- 3-oxohexanoyl-CoA + CoA => acetyl-CoA + butyryl-CoA in the mitochondria. HMR_3160 (EC 2.3.1.16, 1.1.1.211), encoded by HADHA and HADHB and ACAA2. PMID 10806397, 1121274, 1679347, 1735445, 1979337, 2048733, 3194209, 6378901, 8241273, 1550553.
- (9E)-tetradecenoyl-CoA + 6 CoA + 5 FAD + 6 H2O + 6 NAD+ => 7 acetyl-CoA + 5 FADH2 + 6 H+ + 6 NADH in the mitochondria. Enoyl Coenzyme A Hydratase (EC 4.2.1.17, 1.1.1.35, 1.1.1.211, 1.3.8.7, 1.3.8.8, 1.3.8.9, 2.3.1.16), encoded by ACAA1 or HSD17B10 or ACADVL or HADHA or ACADM or ECHS1 or HADHB or HADH or ACAA2 or ACAD9.
- (13Z)-octadecenoyl-CoA + 8 CoA + 7 FAD + 8 H2O + 8 NAD+ => 9 acetyl-CoA + 7 FADH2 + 8 H+ + 8 NADH in the mitochondria. Enoyl Coenzyme A Hydratase (EC 4.2.1.17, 1.1.1.35, 1.1.1.211, 1.3.8.7, 1.3.8.8, 1.3.8.9, 2.3.1.16), encoded by ACAA1 or HSD17B10 or ACADVL or HADHA or ACADM or ECHS1 or HADHB or HADH or ACAA2 or ACAD9.
- (9E)-octadecenoyl-CoA + 8 CoA + 7 FAD + 8 H2O + 8 NAD+ => 9 acetyl-CoA + 7 FADH2 + 8 H+ + 8 NADH in the mitochondria. Enoyl Coenzyme A Hydratase (EC 4.2.1.17, 1.1.1.35, 1.1.1.211, 1.3.8.7, 1.3.8.8, 1.3.8.9, 2.3.1.16), encoded by ACAA1 or HSD17B10 or ACADVL or HADHA or ACADM or ECHS1 or HADHB or HADH or ACAA2 or ACAD9.
- (7Z)-octadecenoyl-CoA + 8 CoA + 7 FAD + 8 H2O + 8 NAD+ => 9 acetyl-CoA + 7 FADH2 + 8 H+ + 8 NADH in the mitochondria. Enoyl Coenzyme A Hydratase (EC 4.2.1.17, 1.1.1.35, 1.1.1.211, 1.3.8.7, 1.3.8.8, 1.3.8.9, 2.3.1.16), encoded by ACAA1 or HSD17B10 or ACADVL or HADHA or ACADM or ECHS1 or HADHB or HADH or ACAA2 or ACAD9.
- (6Z,9Z)-octadecadienoyl-CoA + 8 CoA + 6 FAD + 8 H2O + 8 NAD+ => 9 acetyl-CoA + 6 FADH2 + 8 H+ + 8 NADH in the mitochondria. Enoyl Coenzyme A Hydratase (EC 4.2.1.17, 1.1.1.35, 1.1.1.211, 1.3.8.7, 1.3.8.8, 1.3.8.9, 2.3.1.16), encoded by ACAA1 or HSD17B10 or ACADVL or HADHA or ACADM or ECHS1 or HADHB or HADH or ACAA2 or ACAD9.
- 9-eicosenoyl-CoA + 9 CoA + 8 FAD + 9 H2O + 9 NAD+ => 10 acetyl-CoA + 8 FADH2 + 9 H+ + 9 NADH in the mitochondria. Enoyl Coenzyme A Hydratase (EC 4.2.1.17, 1.1.1.35, 1.1.1.211, 1.3.8.7, 1.3.8.8, 1.3.8.9, 2.3.1.16), encoded by ACAA1 or HSD17B10 or ACADVL or HADHA or ACADM or ECHS1 or HADHB or HADH or ACAA2 or ACAD9.
- (8Z,11Z)-eicosadienoyl-CoA + 9 CoA + 7 FAD + 9 H2O + 9 NAD+ => 10 acetyl-CoA + 7 FADH2 + 9 H+ + 9 NADH in the mitochondria. Enoyl Coenzyme A Hydratase (EC 4.2.1.17, 1.1.1.35, 1.1.1.211, 1.3.8.7, 1.3.8.8, 1.3.8.9, 2.3.1.16), encoded by ACAA1 or HSD17B10 or ACADVL or HADHA or ACADM or ECHS1 or HADHB or HADH or ACAA2 or ACAD9.
- (5Z,8Z,11Z)-eicosatrienoyl-CoA + 9 CoA + 6 FAD + 9 H2O + 9 NAD+ => 10 acetyl-CoA + 6 FADH2 + 9 H+ + 9 NADH in the mitochondria. Enoyl Coenzyme A Hydratase (EC 4.2.1.17, 1.1.1.35, 1.1.1.211, 1.3.8.7, 1.3.8.8, 1.3.8.9, 2.3.1.16), encoded by ACAA1 or HSD17B10 or ACADVL or HADHA or ACADM or ECHS1 or HADHB or HADH or ACAA2 or ACAD9.
- (11Z)-docosenoyl-CoA + 10 CoA + 9 FAD + 10 H2O + 10 NAD+ => 11 acetyl-CoA + 9 FADH2 + 10 H+ + 10 NADH in the mitochondria. Enoyl Coenzyme A Hydratase (EC 4.2.1.17, 1.1.1.35, 1.1.1.211, 1.3.8.7, 1.3.8.8, 1.3.8.9, 2.3.1.16), encoded by ACAA1 or HSD17B10 or ACADVL or HADHA or ACADM or ECHS1 or HADHB or HADH or ACAA2 or ACAD9.
- (7Z,10Z,13Z,16Z)-docosatetraenoyl-CoA + 10 CoA + 6 FAD + 10 H2O + 10 NAD+ => 11 acetyl-CoA + 6 FADH2 + 10 H+ + 10 NADH in the mitochondria. Enoyl Coenzyme A Hydratase (EC 4.2.1.17, 1.1.1.35, 1.1.1.211, 1.3.8.7, 1.3.8.8, 1.3.8.9, 2.3.1.16), encoded by ACAA1 or HSD17B10 or ACADVL or HADHA or ACADM or ECHS1 or HADHB or HADH or ACAA2 or ACAD9.
- (4Z,7Z,10Z,13Z,16Z)-docosapentaenoyl-CoA + 10 CoA + 5 FAD + 10 H2O + 10 NAD+ => 11 acetyl-CoA + 5 FADH2 + 10 H+ + 10 NADH in the mitochondria. Enoyl Coenzyme A Hydratase (EC 4.2.1.17, 1.1.1.35, 1.1.1.211, 1.3.8.7, 1.3.8.8, 1.3.8.9, 2.3.1.16), encoded by ACAA1 or HSD17B10 or ACADVL or HADHA or ACADM or ECHS1 or HADHB or HADH or ACAA2 or ACAD9.
- (11Z,14Z)-eicosadienoyl-CoA + 9 CoA + 7 FAD + 9 H2O + 9 NAD+ => 10 acetyl-CoA + 7 FADH2 + 9 H+ + 9 NADH in the mitochondria. Enoyl Coenzyme A Hydratase (EC 4.2.1.17, 1.1.1.35, 1.1.1.211, 1.3.8.7, 1.3.8.8, 1.3.8.9, 2.3.1.16), encoded by ACAA1 or HSD17B10 or ACADVL or HADHA or ACADM or ECHS1 or HADHB or HADH or ACAA2 or ACAD9.
- (13Z,16Z)-docosadienoyl-CoA + 10 CoA + 8 FAD + 10 H2O + 10 NAD+ => 11 acetyl-CoA + 8 FADH2 + 10 H+ + 10 NADH in the mitochondria. Enoyl Coenzyme A Hydratase (EC 4.2.1.17, 1.1.1.35, 1.1.1.211, 1.3.8.7, 1.3.8.8, 1.3.8.9, 2.3.1.16), encoded by ACAA1 or HSD17B10 or ACADVL or HADHA or ACADM or ECHS1 or HADHB or HADH or ACAA2 or ACAD9.
- 10,13,16-docosatrienoyl-CoA + 10 CoA + 7 FAD + 10 H2O + 10 NAD+ => 11 acetyl-CoA + 7 FADH2 + 10 H+ + 10 NADH in the mitochondria. Enoyl Coenzyme A Hydratase (EC 4.2.1.17, 1.1.1.35, 1.1.1.211, 1.3.8.7, 1.3.8.8, 1.3.8.9, 2.3.1.16), encoded by ACAA1 or HSD17B10 or ACADVL or HADHA or ACADM or ECHS1 or HADHB or HADH or ACAA2 or ACAD9.
- 8 CoA + 5 FAD + 8 H2O + linolenoyl-CoA + 8 NAD+ => 9 acetyl-CoA + 5 FADH2 + 8 H+ + 8 NADH in the mitochondria. Enoyl Coenzyme A Hydratase (EC 4.2.1.17, 1.1.1.35, 1.1.1.211, 1.3.8.7, 1.3.8.8, 1.3.8.9, 2.3.1.16), encoded by ACAA1 or HSD17B10 or ACADVL or HADHA or ACADM or ECHS1 or HADHB or HADH or ACAA2 or ACAD9.
- (6Z,9Z,12Z,15Z)-octadecatetraenoyl-CoA + 8 CoA + 4 FAD + 8 H2O + 8 NAD+ => 9 acetyl-CoA + 4 FADH2 + 8 H+ + 8 NADH in the mitochondria. Enoyl Coenzyme A Hydratase (EC 4.2.1.17, 1.1.1.35, 1.1.1.211, 1.3.8.7, 1.3.8.8, 1.3.8.9, 2.3.1.16), encoded by ACAA1 or HSD17B10 or ACADVL or HADHA or ACADM or ECHS1 or HADHB or HADH or ACAA2 or ACAD9.
- (8Z,11Z,14Z,17Z)-eicosatetraenoyl-CoA + 9 CoA + 5 FAD + 9 H2O + 9 NAD+ => 10 acetyl-CoA + 5 FADH2 + 9 H+ + 9 NADH in the mitochondria. Enoyl Coenzyme A Hydratase (EC 4.2.1.17, 1.1.1.35, 1.1.1.211, 1.3.8.7, 1.3.8.8, 1.3.8.9, 2.3.1.16), encoded by ACAA1 or HSD17B10 or ACADVL or HADHA or ACADM or ECHS1 or HADHB or HADH or ACAA2 or ACAD9.
- (5Z,8Z,11Z,14Z,17Z)-eicosapentaenoyl-CoA + 9 CoA + 4 FAD + 9 H2O + 9 NAD+ => 10 acetyl-CoA + 4 FADH2 + 9 H+ + 9 NADH in the mitochondria. Enoyl Coenzyme A Hydratase (EC 4.2.1.17, 1.1.1.35, 1.1.1.211, 1.3.8.7, 1.3.8.8, 1.3.8.9, 2.3.1.16), encoded by ACAA1 or HSD17B10 or ACADVL or HADHA or ACADM or ECHS1 or HADHB or HADH or ACAA2 or ACAD9.
- (7Z,10Z,13Z,16Z,19Z)-docosapentaenoyl-CoA + 10 CoA + 5 FAD + 10 H2O + 10 NAD+ => 11 acetyl-CoA + 5 FADH2 + 10 H+ + 10 NADH in the mitochondria. Enoyl Coenzyme A Hydratase (EC 4.2.1.17, 1.1.1.35, 1.1.1.211, 1.3.8.7, 1.3.8.8, 1.3.8.9, 2.3.1.16), encoded by ACAA1 or HSD17B10 or ACADVL or HADHA or ACADM or ECHS1 or HADHB or HADH or ACAA2 or ACAD9.
- (4Z,7Z,10Z,13Z,16Z,19Z)-docosahexaenoyl-CoA + 10 CoA + 4 FAD + 10 H2O + 10 NAD+ => 11 acetyl-CoA + 4 FADH2 + 10 H+ + 10 NADH in the mitochondria. HMR_3430 (EC 4.2.1.17, 1.1.1.35, 1.1.1.211, 1.3.8.7, 1.3.8.8, 1.3.8.9, 2.3.1.16), encoded by ACAA1 or HSD17B10 or ACADVL or HADHA or ACADM or ECHS1 or HADHB or HADH or ACAA2 or ACAD9.
- (11Z,14Z,17Z)-eicosatrienoyl-CoA + 9 CoA + 6 FAD + 9 H2O + 9 NAD+ => 10 acetyl-CoA + 6 FADH2 + 9 H+ + 9 NADH in the mitochondria. Enoyl Coenzyme A Hydratase (EC 4.2.1.17, 1.1.1.35, 1.1.1.211, 1.3.8.7, 1.3.8.8, 1.3.8.9, 2.3.1.16), encoded by ACAA1 or HSD17B10 or ACADVL or HADHA or ACADM or ECHS1 or HADHB or HADH or ACAA2 or ACAD9.
- 13,16,19-docosatrienoyl-CoA + 10 CoA + 7 FAD + 10 H2O + 10 NAD+ => 11 acetyl-CoA + 7 FADH2 + 10 H+ + 10 NADH in the mitochondria. Enoyl Coenzyme A Hydratase (EC 4.2.1.17, 1.1.1.35, 1.1.1.211, 1.3.8.7, 1.3.8.8, 1.3.8.9, 2.3.1.16), encoded by ACAA1 or HSD17B10 or ACADVL or HADHA or ACADM or ECHS1 or HADHB or HADH or ACAA2 or ACAD9.
- 10,13,16,19-docosatetraenoyl-CoA + 10 CoA + 6 FAD + 10 H2O + 10 NAD+ => 11 acetyl-CoA + 6 FADH2 + 10 H+ + 10 NADH in the mitochondria. Enoyl Coenzyme A Hydratase (EC 4.2.1.17, 1.1.1.35, 1.1.1.211, 1.3.8.7, 1.3.8.8, 1.3.8.9, 2.3.1.16), encoded by ACAA1 or HSD17B10 or ACADVL or HADHA or ACADM or ECHS1 or HADHB or HADH or ACAA2 or ACAD9.